model_glucose_p_ace_ethanol (bioasp/seed2lp): Cofactor and Prosthetic Group Biosynthesis (part 1 of 2)
Organism: Escherichia coli str. K-12 substr. MG1655
219 reactions and 179 genes.
The model file names no subsystems; reactions are grouped by the subsystem or pathway that their identifiers have in BiGG, VMH, KEGG or MetaCyc, so a group may be only a fragment of its pathway.

- Apoprotein + Coenzyme A -> Acyl carrier protein + H+ + Adenosine 3',5'-bisphosphate in the cytosol. Acyl-carrier protein synthase (EC 2.7.8.7), encoded by acpT [b3475] or acpS [b2563].
- Chorismate + L-Glutamine -> 4-amino-4-deoxychorismate + L-Glutamate in the cytosol. 4-amino-4-deoxychorismate synthase (EC 2.6.1.85), encoded by pabA [b3360] and pabB [b1812].
- 4-amino-4-deoxychorismate -> 4-Aminobenzoate + H+ + Pyruvate in the cytosol. 4-aminobenzoate synthase (EC 4.1.3.38), encoded by pabC [b1096].
- 4-Aminobenzoate + 6-hydroxymethyl-dihydropterin pyrophosphate -> Dihydropteroate + Diphosphate in the cytosol. Dihydropteroate synthase (EC 2.5.1.15), encoded by folP [b3177].
- ATP + Dihydropteroate + L-Glutamate -> ADP + 7,8-Dihydrofolate + H+ + Phosphate in the cytosol. Dihydrofolate synthase (EC 6.3.2.12, 6.3.2.17), encoded by folC [b2315].
- 7,8-Dihydrofolate + H+ + Nicotinamide adenine dinucleotide phosphate - reduced <-> Nicotinamide adenine dinucleotide phosphate + 5,6,7,8-Tetrahydrofolate in the cytosol. Dihydrofolate reductase (EC 1.5.1.3), encoded by folM [b1606] or folA [b0048].
- Glyceraldehyde 3-phosphate + H+ + Pyruvate -> CO2 + 1-deoxy-D-xylulose 5-phosphate in the cytosol. 1-deoxy-D-xylulose 5-phosphate synthase (EC 2.2.1.7), encoded by dxs [b0420].
- 1-deoxy-D-xylulose 5-phosphate + H+ + Nicotinamide adenine dinucleotide phosphate - reduced -> 2-C-methyl-D-erythritol 4-phosphate + Nicotinamide adenine dinucleotide phosphate in the cytosol. 1-deoxy-D-xylulose reductoisomerase (EC 1.1.1.267), encoded by dxr [b0173].
- 2-C-methyl-D-erythritol 4-phosphate + CTP + H+ -> 4-(cytidine 5'-diphospho)-2-C-methyl-D-erythritol + Diphosphate in the cytosol. 2-C-methyl-D-erythritol 4-phosphate cytidylyltransferase (EC 2.7.7.60), encoded by ispD [b2747].
- 4-(cytidine 5'-diphospho)-2-C-methyl-D-erythritol + ATP -> 2-phospho-4-(cytidine 5'-diphospho)-2-C-methyl-D-erythritol + ADP + H+ in the cytosol. 4-(cytidine 5'-diphospho)-2-C-methyl-D-erythritol kinase (EC 2.7.1.148), encoded by ispE [b1208].
- 2-phospho-4-(cytidine 5'-diphospho)-2-C-methyl-D-erythritol -> 2-C-methyl-D-erythritol 2,4-cyclodiphosphate + CMP in the cytosol. 2-C-methyl-D-erythritol 2,4-cyclodiphosphate synthase (EC 4.6.1.12), encoded by ispF [b2746].
- 2-C-methyl-D-erythritol 2,4-cyclodiphosphate + 2 Flavodoxin reduced + H+ -> 2 Flavodoxin semi oxidized + 1-hydroxy-2-methyl-2-(E)-butenyl 4-diphosphate + H2O in the cytosol. 2C-methyl-D-erythritol 2,4 cyclodiphosphate dehydratase, encoded by (fldB [b2895] and ispG [b2515]) or (fldA [b0684] and ispG [b2515]).
- 1-hydroxy-2-methyl-2-(E)-butenyl 4-diphosphate + H+ + Nicotinamide adenine dinucleotide - reduced -> Dimethylallyl diphosphate + H2O + Nicotinamide adenine dinucleotide in the cytosol. 1-hydroxy-2-methyl-2-(E)-butenyl 4-diphosphate reductase (dmpp) (EC 1.17.1.2), encoded by ispH [b0029].
- Dimethylallyl diphosphate + Isopentenyl diphosphate -> Geranyl diphosphate + Diphosphate in the cytosol. Dimethylallyltranstransferase (EC 2.5.1.1), encoded by ispA [b0421].
- Geranyl diphosphate + Isopentenyl diphosphate -> Farnesyl diphosphate + Diphosphate in the cytosol. Geranyltranstransferase (EC 2.5.1.10), encoded by ispA [b0421].
- Farnesyl diphosphate + H2O + Protoheme -> Heme O + Diphosphate in the cytosol. Heme O synthase (EC 2.5.1.-), encoded by cyoE [b0428].
- Farnesyl diphosphate + 5 Isopentenyl diphosphate -> All-trans-Octaprenyl diphosphate + 5 Diphosphate in the cytosol. Octaprenyl pyrophosphate synthase (EC 2.5.1.90), encoded by ispB [b3187].
- 1,4-Dihydroxy-2-naphthoate + H+ + All-trans-Octaprenyl diphosphate -> 2-Demethylmenaquinol 8 + CO2 + Diphosphate in the cytosol. 1,4-dihydroxy-2-naphthoate octaprenyltransferase (EC 2.5.1.74), encoded by menA [b3930].
- 2-Demethylmenaquinol 8 + S-Adenosyl-L-methionine -> S-Adenosyl-L-homocysteine + H+ + Menaquinol 8 in the cytosol. S-adenosylmethione:2-demthylmenaquinole methyltransferase (menaquinone 8) (EC 2.1.1.163), encoded by ubiE [b3833].
- 4-Hydroxybenzoate + All-trans-Octaprenyl diphosphate -> 3-Octaprenyl-4-hydroxybenzoate + Diphosphate in the cytosol. Hydroxybenzoate octaprenyltransferase (EC 2.5.1.39), encoded by ubiA [b4040].
- 3-Octaprenyl-4-hydroxybenzoate + H+ -> 2-Octaprenylphenol + CO2 in the cytosol. Octaprenyl-hydroxybenzoate decarboxylase (EC 4.1.1.98), encoded by ubiD [b3843] and ubiX [b2311].
- 2-Octaprenylphenol + 0.5 O2 -> 2-Octaprenyl-6-hydroxyphenol in the cytosol. 2-Octaprenylphenol hydroxylase, encoded by ubiB [b3835].
- 2-Octaprenyl-6-hydroxyphenol + S-Adenosyl-L-methionine -> 2-Octaprenyl-6-methoxyphenol + S-Adenosyl-L-homocysteine + H+ in the cytosol. 2-octaprenyl-6-hydroxyphenol methylase (EC 2.1.1.222), encoded by ubiG [b2232].
- 2-Octaprenyl-6-methoxyphenol + 0.5 O2 -> 2-Octaprenyl-6-methoxy-1,4-benzoquinol in the cytosol. 2-octaprenyl-6-methoxyphenol hydroxylase, encoded by ubiH [b2907].
- 2-Octaprenyl-6-methoxy-1,4-benzoquinol + S-Adenosyl-L-methionine -> 2-Octaprenyl-3-methyl-6-methoxy- 1,4-benzoquinol + S-Adenosyl-L-homocysteine + H+ in the cytosol. 2-Octaprenyl-6-methoxy-benzoquinol methylase (EC 2.1.1.201), encoded by ubiE [b3833].
- 2-Octaprenyl-3-methyl-6-methoxy- 1,4-benzoquinol + 0.5 O2 -> 2-Octaprenyl-3-methyl-5-hydroxy-6-methoxy-1,4-benzoquinol in the cytosol. 2-Octaprenyl-3-methyl-6-methoxy-1,4-benzoquinol hydroxylase, encoded by ubiF [b0662].
- 2-Octaprenyl-3-methyl-5-hydroxy-6-methoxy-1,4-benzoquinol + S-Adenosyl-L-methionine -> S-Adenosyl-L-homocysteine + H+ + Ubiquinol-8 in the cytosol. 3-Dimethylubiquinonol 3-methyltransferase (EC 2.1.1.64), encoded by ubiG [b2232].
- 2-Octaprenyl-3-methyl-6-methoxy- 1,4-benzoquinol + 2 ATP + 3 H2O + Nicotinamide adenine dinucleotide -> 2-Octaprenyl-3-methyl-5-hydroxy-6-methoxy-1,4-benzoquinol + 2 ADP + 3 H+ + Nicotinamide adenine dinucleotide - reduced + 2 Phosphate in the cytosol. 2-Octaprenyl-3-methyl-6-methoxy-1,4-benzoquinol hydroxylase (anaerobic), no gene assigned.
- 2-Octaprenyl-6-methoxyphenol + 2 ATP + 3 H2O + Nicotinamide adenine dinucleotide -> 2-Octaprenyl-6-methoxy-1,4-benzoquinol + 2 ADP + 3 H+ + Nicotinamide adenine dinucleotide - reduced + 2 Phosphate in the cytosol. 2-octaprenyl-6-methoxyphenol hydroxylase (anaerobic), no gene assigned.
- 2-Octaprenylphenol + 2 ATP + 3 H2O + Nicotinamide adenine dinucleotide -> 2-Octaprenyl-6-hydroxyphenol + 2 ADP + 3 H+ + Nicotinamide adenine dinucleotide - reduced + 2 Phosphate in the cytosol. 2-Octaprenylphenol hydroxylase (anaerobic), no gene assigned.
- Farnesyl diphosphate + 8 Isopentenyl diphosphate -> 8 Diphosphate + Undecaprenyl diphosphate in the cytosol. Undecaprenyl diphosphate synthase (EC 2.5.1.31), encoded by ispU [b0174].
- Isopentenyl diphosphate <-> Dimethylallyl diphosphate in the cytosol. Isopentenyl-diphosphate D-isomerase (EC 5.3.3.2), encoded by idi [b2889].
- 1-hydroxy-2-methyl-2-(E)-butenyl 4-diphosphate + H+ + Nicotinamide adenine dinucleotide - reduced -> H2O + Isopentenyl diphosphate + Nicotinamide adenine dinucleotide in the cytosol. 1-hydroxy-2-methyl-2-(E)-butenyl 4-diphosphate reductase (ipdp) (EC 1.17.1.2), encoded by ispH [b0029].
- 1-deoxy-D-xylulose 5-phosphate + Nicotinamide adenine dinucleotide + O-Phospho-4-hydroxy-L-threonine -> CO2 + 2 H2O + H+ + Nicotinamide adenine dinucleotide - reduced + Pyridoxine 5'-phosphate + Phosphate in the cytosol. Pyridoxine 5'-phosphate synthase, encoded by pdxA [b0052] and pdxJ [b2564].
- Nicotinamide adenine dinucleotide + Pyridoxine 5'-phosphate -> H+ + Nicotinamide adenine dinucleotide - reduced + Pyridoxal 5'-phosphate in the cytosol. Pyridoxine 5'-phosphate oxidase (anaerboic, no gene assigned.
- D-Alanine + Pyridoxal 5'-phosphate -> Pyridoxamine 5'-phosphate + Pyruvate in the cytosol. D-alanine transaminase, encoded by glyA [b2551] or ltaE [b0870].
- H2O + Pyridoxamine 5'-phosphate -> Phosphate + Pyridoxamine in the cytosol. Hypothetical enyme (EC 3.1.3.74), no gene assigned.
- ATP + Pyridoxamine -> ADP + H+ + Pyridoxamine 5'-phosphate in the cytosol. Pyridoxamine kinase (EC 2.7.1.35), encoded by pdxK [b2418].
- H2O + O2 + Pyridoxamine 5'-phosphate -> Hydrogen peroxide + Ammonium + Pyridoxal 5'-phosphate in the cytosol. Pyridoxamine 5'-phosphate oxidase (EC 1.4.3.5), encoded by pdxH [b1638].
- L-Alanine + Pyridoxal 5'-phosphate -> Pyridoxamine 5'-phosphate + Pyruvate in the cytosol. Alanine transaminase, encoded by ltaE [b0870] or glyA [b2551].
- H2O + Pyridoxal 5'-phosphate -> Phosphate + Pyridoxal in the cytosol. Pyridoxal 5-phosphate phosphatase (EC 3.1.3.74), encoded by cof [b0446] or yigL [b3826] or ybhA [b0766].
- ATP + Pyridoxal -> ADP + H+ + Pyridoxal 5'-phosphate in the cytosol. Pyridoxal kinase (EC 2.7.1.35), encoded by pdxY [b1636] or pdxK [b2418].
- O2 + Pyridoxine 5'-phosphate -> Hydrogen peroxide + Pyridoxal 5'-phosphate in the cytosol. Pyridoxine 5'-phosphate oxidase (EC 1.4.3.5), encoded by pdxH [b1638].
- H2O + Pyridoxine 5'-phosphate -> Phosphate + Pyridoxine in the cytosol. Pyridoxine 5-phosphate phosphatase (EC 3.1.3.74), encoded by ybhA [b0766].
- ATP + Pyridoxine -> ADP + H+ + Pyridoxine 5'-phosphate in the cytosol. Pyridoxine kinase (EC 2.7.1.35), encoded by pdxK [b2418].
- ATP + Dehydroglycine + 1-deoxy-D-xylulose 5-phosphate + H+ + IscS with bound sulfur + Nicotinamide adenine dinucleotide phosphate - reduced -> 4-Methyl-5-(2-phosphoethyl)-thiazole + AMP + CO2 + 2 H2O + IscS sulfur acceptor protein + Nicotinamide adenine dinucleotide phosphate + Diphosphate in the cytosol. Thiazole phosphate synthesis, encoded by iscS [b2530] and thiF [b3992] and thiH [b3990] and thiI [b0423] and thiS [b4407].
- 2-Methyl-4-amino-5-hydroxymethylpyrimidine diphosphate + 4-Methyl-5-(2-phosphoethyl)-thiazole + H+ -> Diphosphate + Thiamin monophosphate in the cytosol. Thiamine-phosphate diphosphorylase (EC 2.5.1.3), encoded by thiE [b3993].
- ATP + Thiamin monophosphate -> ADP + Thiamine diphosphate in the cytosol. Thiamine-phosphate kinase (EC 2.7.4.16), encoded by thiL [b0417].
- H2O + Thiamine diphosphate -> H+ + Phosphate + Thiamin monophosphate in the cytosol. Thiamin pyrophosphatase (EC 3.6.1.-, 3.6.1.15), encoded by nudJ [b1134].
- ADP + H+ + Thiamine diphosphate -> Adenosine thiamine triphosphate + Phosphate in the cytosol. ThDP adenylyl transferase (EC 2.7.7), no gene assigned.
- L-Cysteine + IscS sulfur acceptor protein -> L-Alanine + IscS with bound sulfur in the cytosol. ISC Cysteine desulfuration, encoded by iscS [b2530].
- L-Alanine + Pimeloyl-[acyl-carrier protein] -> 8-Amino-7-oxononanoate + Acyl carrier protein + CO2 in the cytosol. 8-amino-7-oxononanoate synthase (EC 2.3.1.47), encoded by bioF [b0776].
- 8-Amino-7-oxononanoate + S-Adenosyl-L-methionine <-> S-Adenosyl-4-methylthio-2-oxobutanoate + 7,8-Diaminononanoate in the cytosol. Adenosylmethionine-8-amino-7-oxononanoate transaminase (EC 2.6.1.62), encoded by bioA [b0774].
- ATP + CO2 + 7,8-Diaminononanoate -> ADP + Dethiobiotin + 3 H+ + Phosphate in the cytosol. Dethiobiotin synthase (EC 6.3.3.3), encoded by bioD [b0778].
- [2Fe-2S] iron-sulfur cluster + S-Adenosyl-L-methionine + Dethiobiotin -> [2Fe-1S] desulfurated iron-sulfur cluster + Biotin + 5'-Deoxyadenosine + H+ + L-Methionine in the cytosol. Biotin synthase, encoded by bioB [b0775].
- [2Fe-1S] desulfurated iron-sulfur cluster + IscS with bound sulfur + IscU scaffold protein -> 4 H+ + IscS sulfur acceptor protein + IscU with bound [2Fe-2S] cluster in the cytosol. ISC [2Fe-2S] regeneration, encoded by iscS [b2530] and iscU [b2529].
- Flavin adenine dinucleotide reduced + 2 Fe2+ + 2 IscS with bound sulfur + IscU with bound [2Fe-2S] cluster -> Flavin adenine dinucleotide oxidized + 6 H+ + 2 IscS sulfur acceptor protein + IscU with two bound [2Fe-2S] clusters in the cytosol. ISC [2Fe-2S] Synthesis II, encoded by cyaY [b3807] and iscS [b2530] and iscU [b2529].
- Flavin adenine dinucleotide reduced + 2 H+ + IscU with two bound [2Fe-2S] clusters -> Flavin adenine dinucleotide oxidized + IscU with bound [4Fe-4S] cluster in the cytosol. ISC [4Fe-4S] Reduction, encoded by iscU [b2529].
- 4 H+ + IscU with bound [4Fe-4S] cluster -> [4Fe-4S] iron-sulfur cluster + IscU scaffold protein in the cytosol. ISC [4Fe-4S] Transfer, encoded by iscA [b2528] and iscU [b2529].
- 2 [4Fe-4S] iron-sulfur cluster + Hydrogen peroxide + 2 H+ -> 2 [3Fe-4S] damaged iron-sulfur cluster + 2 Iron (Fe3+) + 2 H2O in the cytosol. Iron-sulfur cluster damage (peroxide, spontaneous), spontaneous (no gene).
- [3Fe-4S] damaged iron-sulfur cluster + Fe2+ -> [4Fe-4S] iron-sulfur cluster in the cytosol. Iron-sulfur cluster repair, encoded by ytfE [b4209].
- 2 [4Fe-4S] iron-sulfur cluster + 2 H+ + 2 Nitric oxide -> 2 [3Fe-4S] damaged iron-sulfur cluster + 2 Iron (Fe3+) + H2O + Nitrous oxide in the cytosol. Iron-sulfur cluster damage (nitrous oxide, spontaneous), spontaneous (no gene).
- Flavin adenine dinucleotide reduced + 2 Iron (Fe3+) -> Flavin adenine dinucleotide oxidized + 2 Fe2+ + 2 H+ in the cytosol. Fe(III) reduction, encoded by fre [b3844].
- Fe2+ + Protoporphyrin -> 2 H+ + Protoheme in the cytosol. Ferrochelatase (EC 4.99.1.1), encoded by hemH [b0475].
- Flavin adenine dinucleotide reduced + 2 Fe2+ + 2 IscS with bound sulfur + IscU scaffold protein -> Flavin adenine dinucleotide oxidized + 6 H+ + 2 IscS sulfur acceptor protein + IscU with bound [2Fe-2S] cluster in the cytosol. ISC [2Fe-2S] Synthesis, encoded by cyaY [b3807] and iscS [b2530] and iscU [b2529].
- 4 H+ + IscU with bound [2Fe-2S] cluster -> [2Fe-2S] iron-sulfur cluster + IscU scaffold protein in the cytosol. ISC [2Fe-2S] Transfer, encoded by iscA [b2528] and iscU [b2529].
- ATP + Flavin adenine dinucleotide reduced + 2 Fe2+ + H2O + SufBCD scaffold complex + 2 SufSE with bound sulfur -> ADP + Flavin adenine dinucleotide oxidized + 7 H+ + Phosphate + SufBCD with bound [2Fe-2S] cluster + 2 SufSE sulfur acceptor complex in the cytosol. SUF [2Fe-2S] Synthesis, encoded by cyaY [b3807] and sufB [b1683] and sufC [b1682] and sufD [b1681] and sufE [b1679] and sufS [b1680].
- ATP + Flavin adenine dinucleotide reduced + 2 Fe2+ + H2O + SufBCD with bound [2Fe-2S] cluster + 2 SufSE with bound sulfur -> ADP + Flavin adenine dinucleotide oxidized + 7 H+ + Phosphate + SufBCD with two bound [2Fe-2S] clusters + 2 SufSE sulfur acceptor complex in the cytosol. SUF [2Fe-2S] Synthesis II, encoded by cyaY [b3807] and sufB [b1683] and sufC [b1682] and sufD [b1681] and sufE [b1679] and sufS [b1680].
- Flavin adenine dinucleotide reduced + 2 H+ + SufBCD with two bound [2Fe-2S] clusters -> Flavin adenine dinucleotide oxidized + SufBCD with bound [4Fe-4S] cluster in the cytosol. SUF [4Fe-4S] Reduction, encoded by sufB [b1683] and sufC [b1682] and sufD [b1681].
- 4 H+ + SufBCD with bound [4Fe-4S] cluster -> [4Fe-4S] iron-sulfur cluster + SufBCD scaffold complex in the cytosol. SUF [4Fe-4S] Transfer, encoded by sufA [b1684] and sufB [b1683] and sufC [b1682] and sufD [b1681].
- [4Fe-4S] iron-sulfur cluster + 2 S-Adenosyl-L-methionine + H+ + Nicotinamide adenine dinucleotide + Octanoate (protein bound) -> [2Fe-2S] iron-sulfur cluster + 2 5'-Deoxyadenosine + 2 Fe2+ + Lipoate (protein bound) + 2 L-Methionine + Nicotinamide adenine dinucleotide - reduced in the cytosol. Lipoate synthase, encoded by lipA [b0628].
- 5'-Deoxyadenosine + H2O -> 5'-deoxyribose + Adenine in the cytosol. 5'-deoxyadenosine nuclosidase, encoded by mtn [b0159].
- Fe2+ + Sirohydrochlorin -> 3 H+ + Siroheme in the cytosol. Sirohydrochlorin ferrochelatase (EC 4.99.1.4), encoded by cysG [b3368].
- [2Fe-1S] desulfurated iron-sulfur cluster + ATP + H2O + SufBCD scaffold complex + SufSE with bound sulfur -> ADP + 5 H+ + Phosphate + SufBCD with bound [2Fe-2S] cluster + SufSE sulfur acceptor complex in the cytosol. SUF [2Fe-2S] regeneration, encoded by sufB [b1683] and sufC [b1682] and sufD [b1681] and sufE [b1679] and sufS [b1680].
- 4 H+ + SufBCD with bound [2Fe-2S] cluster -> [2Fe-2S] iron-sulfur cluster + SufBCD scaffold complex in the cytosol. SUF [2Fe-2S] Transfer, encoded by sufA [b1684] and sufB [b1683] and sufC [b1682] and sufD [b1681].
- L-Cysteine + SufSE sulfur acceptor complex -> L-Alanine + SufSE with bound sulfur in the cytosol. SUF Cysteine desulfuration, encoded by sufE [b1679] and sufS [b1680].
- IscS with bound sulfur + MoaD Protein with bound AMP + Nicotinamide adenine dinucleotide - reduced -> AMP + IscS sulfur acceptor protein + MoaD Protein with thiocarboxylate + Nicotinamide adenine dinucleotide in the cytosol. MoaD sulfuration (nadh, assumed), encoded by iscS [b2530] and moaD [b0784].
- Cyclic pyranopterin monophosphate + Copper + 2 MoaD Protein with thiocarboxylate -> 5 H+ + 2 MoaD Protein with carboxylate + Molybdopterin in the cytosol. Molybdopterin synthase, encoded by moaD [b0784] and moaE [b0785].
- ATP + H+ + MoaD Protein with carboxylate -> MoaD Protein with bound AMP + Diphosphate in the cytosol. Molybdopterin synthase sulfurylase, encoded by moeB [b0826].
- ATP + H+ + Molybdopterin -> Adenylated molybdopterin + Diphosphate in the cytosol. Molybdopterin adenylyltransferase (EC 2.7.7.75), encoded by mog [b0009].
- Molybdenum cofactor + Adenylated molybdopterin -> AMP + Bis-molybdenum cofactor + Copper in the cytosol. Bis-molybdenum cofactor synthase, encoded by moeA [b0827].
- Bis-molybdenum cofactor + GTP + H+ -> Bis-molybdopterin mono-guanine dinucleotide + Diphosphate in the cytosol. Bis-molybdopterin guanine dinucleotide synthase (single GDP), encoded by mobA [b3857] or (mobA [b3857] and mobB [b3856]).
- Bis-molybdopterin mono-guanine dinucleotide + GTP + H+ -> Bis-molybdopterin guanine dinucleotide + Diphosphate in the cytosol. Bis-molybdopterin guanine dinucleotide synthase, encoded by mobA [b3857] or (mobA [b3857] and mobB [b3856]).
- Adenylated molybdopterin + Tungsten binding cofactor -> AMP + Tungsten bispterin cofactor + Copper in the cytosol. Tungsten bispterin cofactor synthase, encoded by moeA [b0827].
- Tungsten bispterin cofactor + GTP + H+ -> Tungsten bispterin cofactor mono-guanine dinucleotide + Diphosphate in the cytosol. Tungsten bispterin guanine dinucleotide synthase (single GDP), encoded by mobA [b3857] or (mobA [b3857] and mobB [b3856]).
- Tungsten bispterin cofactor mono-guanine dinucleotide + GTP + H+ -> Tungsten bispterin cofactor guanine dinucleotide + Diphosphate in the cytosol. Tungsten bispterin guanine dinucleotide synthase, encoded by mobA [b3857] or (mobA [b3857] and mobB [b3856]).
- 2 H+ + Molybdate + Adenylated molybdopterin -> AMP + Copper + H2O + Molybdenum cofactor in the cytosol. Molybdenum cofactor synthase, encoded by moeA [b0827].
- CTP + H+ + Molybdenum cofactor -> Molybdopterin cytosine dinucleotide + Diphosphate in the cytosol. Molybdopterin cytidine dinucleotide synthase, encoded by mocA [b2877].
- GTP + H+ + Molybdenum cofactor -> Molybdopterin guanine dinucleotide + Diphosphate in the cytosol. Molybdopterin guanine dinucleotide synthase, encoded by mobA [b3857] or (mobA [b3857] and mobB [b3856]).
- 2 H+ + Adenylated molybdopterin + Tungstate -> AMP + Copper + H2O + Tungsten binding cofactor in the cytosol. Tungsten pterin cofactor synthase, encoded by moeA [b0827].
- ATP + L-Cysteine + L-Glutamate -> ADP + Gamma-L-Glutamyl-L-cysteine + H+ + Phosphate in the cytosol. Gamma-glutamylcysteine synthetase (EC 6.3.2.2), encoded by gshA [b2688].
- ATP + Gamma-L-Glutamyl-L-cysteine + Glycine -> ADP + Reduced glutathione + H+ + Phosphate in the cytosol. Glutathione synthetase (EC 6.3.2.3), encoded by gshB [b2947].
- Formaldehyde + Reduced glutathione <-> Hydroxymethylglutathione in the cytosol. Formaldehyde glutathione ligase (spontaneous) (EC 4.4.1.22), spontaneous (no gene).
- Hydroxymethylglutathione + Nicotinamide adenine dinucleotide <-> S-Formylglutathione + H+ + Nicotinamide adenine dinucleotide - reduced in the cytosol. Formaldehyde dehydrogenase (EC 1.1.1.284), encoded by frmA [b0356].
- S-Formylglutathione + H2O -> Formate + Reduced glutathione + H+ in the cytosol. S-Formylglutathione hydralase (EC 3.1.2.12), encoded by yeiG [b2154] or frmB [b0355].
- Oxidized glutathione + H+ + Nicotinamide adenine dinucleotide phosphate - reduced <-> 2 Reduced glutathione + Nicotinamide adenine dinucleotide phosphate in the cytosol. Glutathione oxidoreductase (EC 1.8.1.7), encoded by gor [b3500].
- ATP + L-Glutamate + TRNA (Glu) -> AMP + L-Glutamyl-tRNA(Glu) + Diphosphate in the cytosol. Glutamyl-tRNA synthetase (EC 6.1.1.17, 6.1.1.24), encoded by gltX [b2400].
- L-Glutamyl-tRNA(Glu) + H+ + Nicotinamide adenine dinucleotide phosphate - reduced -> L-Glutamate 1-semialdehyde + Nicotinamide adenine dinucleotide phosphate + TRNA (Glu) in the cytosol. Glutamyl-tRNA reductase (EC 1.2.1.70), encoded by hemA [b1210].
- L-Glutamate 1-semialdehyde <-> 5-Amino-4-oxopentanoate in the cytosol. Glutamate-1-semialdehyde aminotransferase (EC 5.4.3.8), encoded by hemL [b0154].
- 2 5-Amino-4-oxopentanoate -> 2 H2O + H+ + Porphobilinogen in the cytosol. Porphobilinogen synthase (EC 4.2.1.24), encoded by hemB [b0369].
- H2O + 4 Porphobilinogen -> Hydroxymethylbilane + 4 Ammonium in the cytosol. Hydroxymethylbilane synthase (EC 2.5.1.61, 4.3.1.8), encoded by hemC [b3805].
- Hydroxymethylbilane -> H2O + Uroporphyrinogen III in the cytosol. Uroporphyrinogen-III synthase (EC 4.2.1.75), encoded by hemD [b3804].
- 2 S-Adenosyl-L-methionine + Uroporphyrinogen III -> 2 S-Adenosyl-L-homocysteine + Dihydrosirohydrochlorin + H+ in the cytosol. Uroporphyrinogen methyltransferase (EC 2.1.1.107), encoded by hemX [b3803] or cysG [b3368].
- Dihydrosirohydrochlorin + Nicotinamide adenine dinucleotide -> H+ + Nicotinamide adenine dinucleotide - reduced + Sirohydrochlorin in the cytosol. Sirohydrochlorin dehydrogenase (NAD) (EC 1.3.1.76), encoded by cysG [b3368].
- 4 H+ + Uroporphyrinogen III -> 4 CO2 + Coproporphyrinogen III in the cytosol. Uroporphyrinogen decarboxylase (uroporphyrinogen III) (EC 4.1.1.37), encoded by hemE [b3997].